Reactions with no subsystem in an organism or community that the file does not name (part 5 of 6)
Subsystem of Chitinophagaceae (asaldivar93/cobra), a genome-scale metabolic model of an organism or community that the file does not name. It holds 1195 reactions and 2760 genes.

764. _DXPREDISOM_RXN
   1-deoxy-D-xylulose 5-phosphate + NADPH + H+ <=> 2-C-methyl-D-erythritol 4-phosphate + NADP+  (cytosol)
   Genes: AT5G62790 or G-12152 or G-12459 or G-17894 or EG12715

765. _PDXJ_RXN
   1-Amino-3-(phosphohydroxy)propan-2-one + 1-deoxy-D-xylulose 5-phosphate => H+ + Pyridoxine 5'-phosphate + Phosphate + 2 H2O  (cytosol)
   Genes: EG10693

766. _PNPOXI_RXN
   O2 + Pyridoxine 5'-phosphate => Hydrogen peroxide + Pyridoxal 5'-phosphate  (cytosol)
   Genes: G-15540 or YBR035C or HS03105 or EG11487

767. _L_LACTATE_DEHYDROGENASE_RXN
   Pyruvate + NADH + H+ <=> L-Lactate + NAD+  (cytosol)
   Genes: G-214 or G-152 or G-6661 or G-9036 or G-9948 or G-9976

768. _PYRUVATE_CARBOXYLASE_RXN
   Pyruvate + Bicarbonate + ATP => H+ + Oxaloacetate + ADP + Phosphate  (cytosol)
   Genes: G-7701 or G-11109 or G-11110 or G-10390 or G-11108 or G-11107 or HS10697

769. _ACETOLACTSYN_RXN
   H+ + 2 Pyruvate => (S)-2-Acetolactate + CO2  (cytosol)
   Genes: G-6663 or G-9238 or G-9236 or G-11666 or G-34518 or G-34519 or EG10501 or G8221 or EG10502 or EG10494 or EG10499 or EG10500

770. _ACETOLACTREDUCTOISOM_RXN
   (S)-2-Acetolactate + NADPH + H+ => (R)-2,3-Dihydroxy-3-methylbutanoate + NADP+  (cytosol)
   Genes: G-34522 or EG10495

771. _DIHYDROXYISOVALDEHYDRAT_RXN
   (R)-2,3-Dihydroxy-3-methylbutanoate => 3-Methyl-2-oxobutanoate + H2O  (cytosol)
   Genes: G-9240 or G-34523 or EG10496

772. _RXN_7643
   3-Methyl-2-oxobutanoate + H+ => 2 methylpropanal + CO2  (cytosol)
   Genes: G-10082 or YGR087C or YLR134W or YLR044C

773. _RXN_7657
   H+ + 2 methylpropanal + NADH <=> Isobutyl alcohol + NAD+  (cytosol)
   Genes: YDL168W or YOL086C or YMR303C or YMR083W or YGL256W or YBR145W

774. _ACETOLACTATE_DECARBOXYLASE_RXN
   H+ + (S)-2-Acetolactate => R Acetoin + CO2  (cytosol)
   Genes: G-6681 or G-6682 or G-15409

775. _ACNEULY_RXN
   N-Acetylneuraminate <=> 2-acetamido-2-deoxy-beta-D-mannopyranose + Pyruvate  (cytosol)
   Genes: G-9980 or G-43729 or G-43738 or EG10637

776. _NANK_RXN
   2-acetamido-2-deoxy-beta-D-mannopyranose + ATP <=> H+ + N-Acetyl-D-mannosamine 6-phosphate + ADP  (cytosol)
   Genes: G-9984 or G-11076 or G7676

777. _NANE_RXN
   N-Acetyl-D-mannosamine 6-phosphate <=> N-Acetyl-D-glucosamine 6-phosphate  (cytosol)
   Genes: G-43727

778. _NAG6PDEACET_RXN
   N-Acetyl-D-glucosamine 6-phosphate + H2O => D-Glucosamine 6-phosphate + Acetate  (cytosol)
   Genes: G-9982 or G-14699 or EG10632

779. _VALINE_PYRUVATE_AMINOTRANSFER_RXN
   Pyruvate + L-Valine => L-Alanine + 3-Methyl-2-oxobutanoate  (cytosol)
   Genes: EG10107

780. _RXN_9952
   6-Phospho-D-gluconate + NADP+ => D-Ribulose 5-phosphate + CO2 + NADPH  (cytosol)
   Genes: G-5301 or HS06949 or EG10411

781. _GLUCOSE_1_PHOSPHAT_RXN
   H2O + 1-O-phosphono-alpha-D-glucopyranose => Phosphate + D-Glucose  (cytosol)
   Genes: EG10033 or EG11850

782. _GLUCOKIN_RXN
   D-Glucose + ATP => D-Glucose 6-phosphate + ADP + H+  (cytosol)
   Genes: G-4481 or G-4581 or HS02935 or YCL040W or G-14845 or G-4621 or HS08136 or HS08399 or HS08548 or G-9868 or AT2G19860 or AT4G29130 or EG12957

783. _RXN_21092
   CPD0-1027 + Phosphate <=> Amylotriose + 1-O-phosphono-alpha-D-glucopyranose  (cytosol)
   Genes: EG10560

784. _GLUC1PADENYLTRANS_RXN
   H+ + 1-O-phosphono-alpha-D-glucopyranose + ATP => ADPglucose + Diphosphate  (cytosol)
   Genes: G-1243 or G-1242 or G-1302 or G-1301 or GIO2-1211 or GIO2-230 or G185E-5383 or G-55148 or EG10379

785. _GLYCOGENSYN_RXN
   ADPglucose <=> 1,4-alpha-D-glucan + ADP  (cytosol)
   Genes: G-1321 or G-1322 or GIO2-1735 or AT5G24300 or EG10377

786. _GLYCOGEN_BRANCH_RXN
   1,4-alpha-D-glucan => Glycogen  (cytosol)
   Genes: EG10378

787. _GLYCOPHOSPHORYL_RXN
   Glycogen + Phosphate => CPD0-971 + 1-O-phosphono-alpha-D-glucopyranose  (cytosol)
   Genes: YPR160W or G-14902 or HS02178 or HS02099 or HS00949 or EG10380 Closed in the default model.

788. _RXN0_5146
   CPD0-971 + H2O => Maltotetraose + CPD0-1027  (cytosol)
   Genes: EG10381

789. _RXN_9024
   CPD0-1027 + H2O => D-Glucose  (cytosol)
   Genes: YIL099W

790. _RXN_9025
   CPD0-1027 + Phosphate => 1-O-phosphono-alpha-D-glucopyranose  (cytosol)
   Genes: YPR160W or HS02178 or HS02099 or HS00949

791. _GALACTURIDYLYLTRANS_RXN
   UDPglucose + Alpha-D-Galactose 1-phosphate <=> HSCJRCZFDFQWRP-ABVWGUQPSA-L + 1-O-phosphono-alpha-D-glucopyranose  (cytosol)
   Genes: G-12067 or HS06274 or EG10366

792. _UDPGLUCEPIM_RXN
   HSCJRCZFDFQWRP-ABVWGUQPSA-L <=> UDPglucose  (cytosol)
   Genes: G-4662 or AT1G12780 or BSU38860 or HS04117 or G-43852 or G-43853 or G185E-7913 or EG10362

793. _GLUC1PURIDYLTRANS_RXN
   1-O-phosphono-alpha-D-glucopyranose + UTP + H+ <=> UDPglucose + Diphosphate  (cytosol)
   Genes: G-146 or AT3G03250 or BSU35670 or G-8664 or HS10006 or MGI:2183447 or AT5G52560 or YKL035W or G-12068 or AT2G35020 or G-43855 or G-44003 or G-44701 or EG11319

794. _UGD_RXN
   UDPglucose + 2 NAD+ + H2O <=> 2 NADH + 3 H+ + UDP-D-glucuronate  (cytosol)
   Genes: G-8608 or MGI:1306785 or G-17652 or G-44002 or BSU35580 or G7091

795. _UDP_GLUCURONATE_4_EPIMERASE_RXN
   UDP-D-glucuronate <=> UDPgalacturonate  (cytosol)
   Genes: AT2G45310 or G-17651

796. _RXN0_5182
   Maltotetraose + Phosphate => Amylotriose + 1-O-phosphono-alpha-D-glucopyranose  (cytosol)
   Genes: EG10560

797. _RXN0_5183
   Amylotriose + H2O => Maltose + D-Glucose  (cytosol)
   Genes: EG10565

798. _AMYLOMALT_RXN
   Amylotriose + Maltose => Maltotetraose + D-Glucose  (cytosol)
   Genes: AT5G64860 or G-1591 or AT2G40840 or EG10561

799. _RXN_12193
   Maltose + Linear maltodextrin => D-Glucose  (cytosol)
   Genes: G-12578

800. _RXN_19947
   CPD0-971 => CPD0-1027  (cytosol)
   Genes: HS08717 or YPR184W

801. _32148_RXN
   Sucrose + H2O => Beta-D-fructose + D-Glucose  (cytosol)
   Genes: G-43901 or AT4G09510 or HS01688

802. _PHOSPHOKETOLASE_RXN
   Phosphate + D-Xylulose 5-phosphate => H2O + Glyceraldehyde 3-phosphate + Acetyl phosphate  (cytosol)
   Genes: G-9941 or G-9717 or G-9716

803. _XYLULOKIN_RXN
   D-Xylulose + ATP <=> H+ + D-Xylulose 5-phosphate + ADP  (cytosol)
   Genes: G-9444 or G-9446 or G-9448 or G-10036 or G-10081 or EG11075

804. _RXN0_2382
   L-Serine + Indole => L-Tryptophan + H2O  (cytosol)
   Genes: G-234 or G-2603 or G-2622 or AT5G54810 or AT5G38530 or EG11025

805. _RXN_8665
   L-Tryptophan + O2 => L Formylkynurenine  (cytosol)
   Genes: HS05502 or HS07771 or YJR078W or G-5762 or G-44210

806. _ARYLFORMAMIDASE_RXN
   L Formylkynurenine + H2O => L Kynurenine + Formate + H+  (cytosol)
   Genes: G-5761 or YJL060W or G-11450 or G-44209

807. _KYNURENINE_3_MONOOXYGENASE_RXN
   L Kynurenine + O2 + NADPH + H+ => 3 Hydroxy L kynurenine + H2O + NADP+  (cytosol)
   Genes: YBL098W or HS04082 or G-44444

808. _3_HYDROXY_KYNURENINASE_RXN
   3 Hydroxy L kynurenine + H2O => H+ + 3 Hydroxyanthranilate + L-Alanine  (cytosol)
   Genes: YLR231C or G-11454 or HS03952

809. _113116_RXN
   3 Hydroxyanthranilate + O2 => (E,E)-2-amino-3-(3-oxoprop-1-enyl)but-2-enedioate  (cytosol)
   Genes: YJR025C or G-10161 or HS08749 or G-12004

810. _RXN_5721
   (E,E)-2-amino-3-(3-oxoprop-1-enyl)but-2-enedioate => Quinolinate + H2O + H+  (cytosol)

811. _AMINO_CARBOXYMUCONATE_SEMIALDEHYDE_RXN
   (E,E)-2-amino-3-(3-oxoprop-1-enyl)but-2-enedioate + H+ => (2Z,4E)-2-amino-6-oxohexa-2,4-dienoate + CO2  (cytosol)
   Genes: G-10162 or HS14455 or G-12005

812. _12132_RXN
   (2Z,4E)-2-amino-6-oxohexa-2,4-dienoate + NAD+ + H2O => 2-Aminomuconate + NADH + 2 H+  (cytosol)
   Genes: G-10140 or G-10163 or G-11250 or G-10158 or HS04229

813. _35995_RXN
   H2O + 2-Aminomuconate => (3E)-2-oxohex-3-enedioic acid + Ammonia  (cytosol)
   Genes: G-10164 or G-11251

814. _41177_RXN
   (3E)-2-oxohex-3-enedioic acid + H+ => (2Z)-2-hydroxypenta-2,4-dienoic acid + CO2  (cytosol)
   Genes: G-9773 or G-10165 or G-11252 or G-11545 or G-11246

815. _2_OXOPENT_4_ENOATE_HYDRATASE_RXN
   (2Z)-2-hydroxypenta-2,4-dienoic acid + H2O => (4S)-4-hydroxy-2-ketopentanoate  (cytosol)
   Genes: G-2483 or G-519 or G-8867 or G-11247 or G-15004 or M013

816. _KYNURENINASE_RXN
   L Kynurenine + H2O => H+ + L-Alanine + Anthranilate  (cytosol)
   Genes: G-5485 or G-11454 or HS03952

817. _RXN_10724
   Anthranilate + O2 + FADH2 => H+ + 3 Hydroxyanthranilate + H2O + FAD  (cytosol)
   Genes: G-12003

818. _TRYPTOPHAN__TRNA_LIGASE_RXN
   L-Tryptophan + TRNA(Trp) + ATP <=> AMP + Diphosphate + L-Tryptophanyl-tRNA(Trp)  (cytosol)
   Genes: EG11030

819. _CHORISMATEMUT_RXN
   Chorismate => Prephenate  (cytosol)
   Genes: G-279 or G-286 or AT3G29200 or AT5G10870 or AT1G69370 or G-12215 or EG11039 or EG10707

820. _PREPHENATEDEHYDRAT_RXN
   H+ + Prephenate => 2-oxo-3-phenylpropanoate + H2O + CO2  (cytosol)
   Genes: G-287 or G-14927 or EG10707

821. _PREPHENATEDEHYDROG_RXN
   Prephenate + NAD+ => 3-(4-Hydroxyphenyl)pyruvate + CO2 + NADH  (cytosol)
   Genes: G-16085 or EG11039

822. _4_HYDROXYPHENYLPYRUVATE_DIOXYGENASE_RXN
   3-(4-Hydroxyphenyl)pyruvate + O2 => CO2 + Homogentisate  (cytosol)
   Genes: G-2326 or G-9316 or G-10608

823. _HOMOGENTISATE_12_DIOXYGENASE_RXN
   O2 + Homogentisate => H+ + 4 Maleylacetoacetate  (cytosol)
   Genes: HS03728 or G-9320 or G-9323

824. _MALEYLACETOACETATE_ISOMERASE_RXN
   4 Maleylacetoacetate <=> 4 Fumarylacetoacetate  (cytosol)
   Genes: HS02114 or G-9327

825. _FUMARYLACETOACETASE_RXN
   H2O + 4 Fumarylacetoacetate => H+ + Fumarate + Acetoacetate  (cytosol)
   Genes: G-9329 or HS02536

826. _CHORPYRLY_RXN
   Chorismate => 4-Hydroxybenzoate + Pyruvate  (cytosol)
   Genes: G-17958 or G-34507 or G-44338 or G185E-7203 or G-55295 or G-58116 or G-58118 or EG11369

827. _RXN_9222
   All-trans-Heptaprenyl diphosphate + 4-Hydroxybenzoate => 3-[(2E,6E,10E,14E,18E,22E)-3,7,11,15,19,23,27-heptamethyloctacosa-2,6,10,14,18,22,26-heptaen-1-yl]-4-hydroxybenzoic acid + Diphosphate  (cytosol)

828. _RXN_9223
   H+ + 3-[(2E,6E,10E,14E,18E,22E)-3,7,11,15,19,23,27-heptamethyloctacosa-2,6,10,14,18,22,26-heptaen-1-yl]-4-hydroxybenzoic acid => 2-[(2E,6E,10E,14E,18E,22E)-3,7,11,15,19,23,27-heptamethyloctacosa-2,6,10,14,18,22,26-heptaen-1-yl]phenol + CO2  (cytosol)

829. _RXN_9224
   2-[(2E,6E,10E,14E,18E,22E)-3,7,11,15,19,23,27-heptamethyloctacosa-2,6,10,14,18,22,26-heptaen-1-yl]phenol + O2 + NADPH + H+ => 2-heptaprenyl-6-hydroxyphenol + H2O + NADP+  (cytosol)

830. _25139_RXN
   (2E,6E,10E,14E,18E,22E,26E,30E)-3,7,11,15,19,23,27,31,35-nonamethylhexatriaconta-2,6,10,14,18,22,26,30,34-nonaen-1-yl trihydrogen diphosphate + 4-Hydroxybenzoate => 3-nonaprenyl-4-hydroxybenzoic acid + Diphosphate  (cytosol)
   Genes: G-10583 or AT4G23660 or G-14898

831. _RXN_9238
   3-nonaprenyl-4-hydroxybenzoic acid + H+ => 2-[(2E,6E,10E,14E,18E,22E,26E,30E)-3,7,11,15,19,23,27,31,35-nonamethylhexatriaconta-2,6,10,14,18,22,26,30,34-nonaen-1-yl]phenol + CO2  (cytosol)

832. _RXN_9239
   2-[(2E,6E,10E,14E,18E,22E,26E,30E)-3,7,11,15,19,23,27,31,35-nonamethylhexatriaconta-2,6,10,14,18,22,26,30,34-nonaen-1-yl]phenol + O2 + NADPH + H+ => 2-nonaprenyl-6-hydroxyphenol + H2O + NADP+  (cytosol)
   Genes: G-55023

833. _RXN_9230
   All trans Decaprenyl diphosphate + 4-Hydroxybenzoate => 3-Decaprenyl-4-hydroxybenzoate + Diphosphate  (cytosol)
   Genes: HS10617 or G-55025 or HS04454

834. _RXN_9231
   H+ + 3-Decaprenyl-4-hydroxybenzoate => 2-[(2E,6E,10E,14E,18E,22E,26E,30E,34E)-3,7,11,15,19,23,27,31,35,39-decamethyltetraconta-2,6,10,14,18,22,26,30,34,38-decaen-1-yl]phenol + CO2  (cytosol)
   Genes: G-55026

835. _RXN_9232
   2-[(2E,6E,10E,14E,18E,22E,26E,30E,34E)-3,7,11,15,19,23,27,31,35,39-decamethyltetraconta-2,6,10,14,18,22,26,30,34,38-decaen-1-yl]phenol + O2 + NADPH + H+ => 2-decaprenyl-6-hydroxyphenol + H2O + NADP+  (cytosol)
   Genes: G-55029

836. _4_HYDROXYBENZOATE_3_MONOOXYGENASE_RXN
   4-Hydroxybenzoate + O2 + NADPH + H+ => 3,4-Dihydroxybenzoate + H2O + NADP+  (cytosol)
   Genes: G-8966 or G-8990 or G-11258 or G-58114 or G-58121

837. _PROTOCATECHUATE_34_DIOXYGENASE_RXN
   O2 + 3,4-Dihydroxybenzoate => 2 H+ + Cis,cis-Butadiene-1,2,4-tricarboxylate  (cytosol)
   Genes: G-2286 or G-2285 or G-10854 or G-10853

838. _RXN_8124
   4-Hydroxybenzoate + 5-Phospho-alpha-D-ribose 1-diphosphate + H+ <=> (1S)-1,4-anhydro-1-(4-hydroxyphenyl)-5-O-phosphonato-D-ribitol + CO2 + Diphosphate  (cytosol)
   Genes: G-11117

839. _RXN_15741
   (1S)-1,4-anhydro-1-(4-hydroxyphenyl)-5-O-phosphonato-D-ribitol + 1-deoxy-1-(N6-lysino)-D-fructose + ATP <=> 4-(beta-D-ribofuranosyl)-N-succinylaminobenzene 5'-phosphate + ADP + Phosphate + 2 H+  (cytosol)
   Genes: G-34505

840. _UDPNACETYLGLUCOSAMENOLPYRTRANS_RXN
   UDP-N-acetyl-D-glucosamine + Phosphoenolpyruvate <=> BEGZZYPUNCJHKP-DBYWSUQTSA-K + Phosphate  (cytosol)
   Genes: G185E-5489 or G-11844 or G-11845 or EG11358

841. _UDPNACETYLMURAMATEDEHYDROG_RXN
   H+ + NADPH + BEGZZYPUNCJHKP-DBYWSUQTSA-K => NADP+ + NQBRVZNDBBMBLJ-MQTLHLSBSA-K  (cytosol)
   Genes: G-9474 or G185E-4610 or EG11205

842. _2739_RXN
   Hpr-Histidine + Phosphoenolpyruvate => Pyruvate + Hpr-pi-phospho-L-histidines  (cytosol)
   Genes: EG10789

843. _H2PTEROATESYNTH_RXN
   6-hydroxymethyl-dihydropterin pyrophosphate + 4-Aminobenzoate => 4-{[(2-amino-4-oxo-3,4,7,8-tetrahydropteridin-6-yl)methyl]amino}benzoate + Diphosphate  (cytosol)
   Genes: G-6819 or G-34502 or EG50011

844. _GLUTAMINE__TRNA_LIGASE_RXN
   TRNA(Gln) + L-Glutamine + ATP <=> L-Glutaminyl-tRNA(Gln) + Diphosphate + AMP  (cytosol)
   Genes: G-10742 or EG10390

845. _RXN_19342
   cob(II)inamide + a <=> [corrinoid adenosyltranferase]-cob(II)inamide  (cytosol)
   Genes: G-10061 or G-11346

846. _RXN_19338
   2 [corrinoid adenosyltranferase]-cob(II)inamide + FADH2 <=> 2 [corrinoid adenosyltranferase]-cob(I)inamide + FAD + 2 H+  (cytosol)
   Genes: G-10061 or G-11346

847. _RXN_19343
   2 ATP + 2 [corrinoid adenosyltranferase]-cob(I)inamide => 2 5'-deoxy-5'-adenosylcobinamide + 2 a + 2 Inorganic triphosphate  (cytosol)
   Genes: G-10061 or G-11346

848. _OROPRIBTRANS_RXN
   5-Phospho-alpha-D-ribose 1-diphosphate + Orotate <=> Orotidine 5'-phosphate + Diphosphate  (cytosol)
   Genes: AT3G54470 or BSU15560 or YML106W or YMR271C or EG10808

849. _OROTPDECARB_RXN
   H+ + Orotidine 5'-phosphate => CO2 + UMP  (cytosol)
   Genes: AT3G54470 or BSU15550 or YEL021W or EG10809

850. _RXN_10012
   CPD-10768 + 5-Phospho-alpha-D-ribose 1-diphosphate <=> CPD-10770 + Diphosphate  (cytosol)

851. _RXN_10013
   CPD-10770 + ATP <=> CPD-10771 + AMP  (cytosol)

852. _RXN0_4301
   Sedoheptulose 7-phosphate <=> D-Glycero-D-manno-heptose 7-phosphate  (cytosol)
   Genes: G-11949 or G6106

853. _RXN_11364
   D-Glycero-D-manno-heptose 7-phosphate + ATP <=> (5R)-5-[(1R)-1-hydroxy-2-(phosphonooxy)ethyl]-1-O-phosphono-alpha-D-lyxopyranose + ADP + H+  (cytosol)
   Genes: G-11951

854. _RXN_11365
   (5R)-5-[(1R)-1-hydroxy-2-(phosphonooxy)ethyl]-1-O-phosphono-alpha-D-lyxopyranose + H2O => 1-O-phosphonato-D-glycero-alpha-D-manno-heptopyranose + Phosphate  (cytosol)
   Genes: G-11950

855. _RXN_11363
   H+ + 1-O-phosphonato-D-glycero-alpha-D-manno-heptopyranose + GTP <=> GDP-D-glycero-alpha-D-manno-heptose + Diphosphate  (cytosol)
   Genes: G-11952

856. _RXN0_4341
   D-Glycero-D-manno-heptose 7-phosphate + ATP <=> H+ + (5R)-5-[(1R)-1-hydroxy-2-(phosphonooxy)ethyl]-1-O-phosphono-beta-D-lyxopyranose + ADP  (cytosol)
   Genes: G7590

857. _RXN0_4361
   (5R)-5-[(1R)-1-hydroxy-2-(phosphonooxy)ethyl]-1-O-phosphono-beta-D-lyxopyranose + H2O => 1-O-phosphonato-D-glycero-beta-D-manno-heptopyranose + Phosphate  (cytosol)
   Genes: EG11736

858. _RXN0_4342
   H+ + 1-O-phosphonato-D-glycero-beta-D-manno-heptopyranose + ATP <=> ADP-D-glycero-D-manno-heptose + Diphosphate  (cytosol)
   Genes: G7590

859. _51320_RXN
   ADP-D-glycero-D-manno-heptose <=> ADP-L-glycero-D-manno-heptose  (cytosol)
   Genes: EG10838

860. _F16BDEPHOS_RXN
   1,6-di-O-phosphono-beta-D-fructofuranose + H2O => Beta-D-Fructose 6-phosphate + Phosphate  (cytosol)
   Genes: G-405 or G-11888 or AT1G43670 or AT3G54050-WS or HS09189 or HS05462 or EG10727 or EG11239 or EG11245 or EG11517 or EG10283

861. _FORMALDEHYDE_DEHYDROGENASE_RXN
   Formaldehyde + NAD+ + H2O => Formate + NADH + 2 H+  (cytosol)
   Genes: G-3161 or G18NG-12413

862. _RXN_2841
   Mma + 2 Oxidized-Amicyanins + H2O <=> Ammonia + Formaldehyde + 2 H+ + 2 Reduced amicyanin  (cytosol)
   Genes: G-2962 or G-2961 or G-2966 or G-2965 or G-2968 or G-2967 or G-2970 or G-2969

863. _RXN1G_4355
   ATP + 3'-phosphoadenosine 5'-{3-[(3R)-3-hydroxy-2,2-dimethyl-4-oxo-4-{[3-({2-[(hexacosanoyl)sulfanyl]ethyl}amino)-3-oxopropyl]amino}butyl] dihydrogen diphosphate} + Bicarbonate <=> 2-carboxyhexacosanoyl-CoA + ADP + Phosphate + H+  (cytosol)
   Genes: G185E-8095 or G185E-7554

864. _RXN1G_499
   Behenoyl-ACPs + Malonyl-CoA + H+ <=> 3-oxo-lignoceroyl-ACPs + CO2 + CoA  (cytosol)
   Genes: G185E-6762

865. _RXN1G_508
   3-oxo-lignoceroyl-ACPs + NADPH + H+ <=> R-3-hydroxylignoceroyl-ACPs + NADP+  (cytosol)
   Genes: G185E-6762

866. _RXN1G_517
   R-3-hydroxylignoceroyl-ACPs <=> a trans-tetracos-2-enoyl-[acp] + H2O  (cytosol)
   Genes: G185E-6762

867. _RXN1G_526
   a trans-tetracos-2-enoyl-[acp] + NADH + H+ <=> Lignoceroyl-ACPs + NAD+  (cytosol)
   Genes: G185E-6762

868. _BIOTIN_CARBOXYL_RXN
   a [biotin carboxyl-carrier-protein dimer]-N6-biotinyl-L-lysine + Bicarbonate + ATP => Phosphate + a [carboxyl-carrier protein dimer]-N6-carboxybiotinyl-L-lysine + ADP + H+  (cytosol)
   Genes: HS05598 or HS01211 or G-10369 or G-10368 or G-10367 or G-15076 or G-10474 or G-10475 or G-10476 or AT5G35360 or EG10276

869. _SAMDECARB_RXN
   (S)-S-adenosyl-L-methionine + H+ => CO2 + S-Adenosylmethioninamine  (cytosol)
   Genes: G-8991 or HS04667 or YOL052C or EG10962

870. _SPERMIDINESYN_RXN
   Putrescine + S-Adenosylmethioninamine <=> H+ + Spermidine + 5-Methylthioadenosine  (cytosol)
   Genes: G-275 or HS04027 or YPR069C or EG10963

871. _RXN0_5217
   1,5-Diaminopentane + S-Adenosylmethioninamine <=> H+ + N-3-aminopropyl-1,5-diaminopentane + 5-Methylthioadenosine  (cytosol)
   Genes: EG10963

872. _R321_RXN
   Precorrin 3 A + O2 + NADH + H+ <=> Precorrin 3B + H2O + NAD+  (cytosol)
   Genes: G-510 or G-11340

873. _5412_RXN
   H+ + Precorrin 8 <=> Hydrogenobyrinate  (cytosol)
   Genes: G-490

874. _RXN_9234
   2-[(2E,6E,10E,14E,18E,22E,26E,30E,34E)-3,7,11,15,19,23,27,31,35,39-decamethyltetraconta-2,6,10,14,18,22,26,30,34,38-decaen-1-yl]-6-methoxyphenol + O2 + NADPH + H+ => 2-[(2E,6E,10E,14E,18E,22E,26E,30E,34E)-3,7,11,15,19,23,27,31,35,39-decamethyltetraconta-2,6,10,14,18,22,26,30,34,38-decaen-1-yl]-6-methoxybenzene-1,4-diol + H2O + NADP+  (cytosol)
   Genes: G-55029

875. _RXN_9241
   2-methoxy-6-(all-trans-nonaprenyl)phenol + O2 + NADPH + H+ => 2-methoxy-6-[(2E,6E,10E,14E,18E,22E,26E,30E)-3,7,11,15,19,23,27,31,35-nonamethylhexatriaconta-2,6,10,14,18,22,26,30,34-nonaen-1-yl]benzene-1,4-diol + H2O + NADP+  (cytosol)
   Genes: G-55023

876. _RXN_9226
   2-[(2E,6E,10E,14E,18E,22E)-3,7,11,15,19,23,27-heptamethyloctacosa-2,6,10,14,18,22,26-heptaen-1-yl]-6-methoxyphenol + O2 + NADPH + H+ => 2-[(2E,6E,10E,14E,18E,22E)-3,7,11,15,19,23,27-heptamethyloctacosa-2,6,10,14,18,22,26-heptaen-1-yl]-6-methoxybenzene-1,4-diol + H2O + NADP+  (cytosol)

877. _13154_RXN
   Precorrin 6A + NADPH + H+ <=> Precorrin 6B + NADP+  (cytosol)
   Genes: G-488

878. _ASPCARBTRANS_RXN
   1-deoxy-1-(N6-lysino)-D-fructose + Carbamoyl phosphate <=> H+ + N-Carbamoyl-L-aspartate + Phosphate  (cytosol)
   Genes: G-209 or HS01483 or AT3G20330 or BSU15490 or YJL130C or EG10811 or EG10805

879. _DIHYDROOROT_RXN
   H+ + N-Carbamoyl-L-aspartate <=> (S)-Dihydroorotate + H2O  (cytosol)
   Genes: HS01483 or BSU15500 or YLR420W or EG10806

880. _RXN_14196
   Carbamoyl phosphate + ADP <=> Carbamate + ATP  (cytosol)
   Genes: G-44130 or G-150

881. _RXN0_5222
   Carbamate + 2 H+ => Ammonia + CO2  (cytosol)
   Genes: G-14985

882. _RXN_13202
   Ammonia + 2 ATP + Bicarbonate => 2 ADP + Carbamoyl phosphate + 2 H+ + Phosphate  (cytosol)
   Genes: HS00415

883. _RXN0_5224
   Bicarbonate + H+ <=> CO2 + H2O  (cytosol)
   Genes: G-11111 or AT3G01500 or G-43870 or G-43871 or HS05785 or TX72_RS11470 or TX72_RS09430 or TX72_RS01030 or TX72_RS11455 or TX72_RS11460 or TX72_RS11590 or TX72_RS11465 or TX72_RS01040 or TX72_RS01035 or TX72_RS07640 or TX72_RS11390 or TX72_RS10380 or TX72_RS11185 or TX72_RS08620 or TX72_RS08625 or TX72_RS08615 or EG10176 or EG12319

884. _RXN1G_72
   a cis-delta5-3-oxo-C24:1-[acp] + NADPH + H+ <=> a cis-delta5-3-hydroxyC24:1-[acp] + NADP+  (cytosol)
   Genes: G185E-5667

885. _RXN1G_27
   a cis-delta5-3-hydroxyC24:1-[acp] <=> a trans-delta2-cis-delta5-C24:2-[acp] + H2O  (cytosol)
   Genes: G185E-4778 or G185E-4777

886. _RXN1G_171
   a trans-delta2-cis-delta5-C24:2-[acp] + NADH + H+ <=> a cis-delta5-C24:1-[acp] + NAD+  (cytosol)
   Genes: G185E-5668

887. _RXN1G_488
   a trans-docos-2-enoyl-[acp] + NADH + H+ <=> Behenoyl-ACPs + NAD+  (cytosol)
   Genes: G185E-6762

888. _RXN_16380
   Octadecanoate (n-C18:0) + CoA + ATP <=> Stearoyl-CoA (n-C18:0CoA) + AMP + Diphosphate  (cytosol)

889. _BM_FAME
   1.5e-06 Octadecanoate (n-C18:0) => FAME  (cytosol)

890. _LIPIDXSYNTHESIS_RXN
   H2O + UDP-2,3-bis(3-hydroxytetradecanoyl)glucosamine => 2 H+ + 2,3-Bis(3-hydroxytetradecanoyl)-beta-D-glucosaminyl 1-phosphate + UMP  (cytosol)
   Genes: G-55034 or G-55035 or EG12666

891. _LIPIDADISACCHARIDESYNTH_RXN
   2,3-Bis(3-hydroxytetradecanoyl)-beta-D-glucosaminyl 1-phosphate + UDP-2,3-bis(3-hydroxytetradecanoyl)glucosamine <=> H+ + Lipid A Disaccharide + UDP  (cytosol)
   Genes: EG10546

892. _TETRAACYLDISACC4KIN_RXN
   Lipid A Disaccharide + ATP <=> H+ + 2,3,2'3'-Tetrakis(beta-hydroxymyristoyl)-D-glucosaminyl-1,6-beta-D-glucosamine 1,4'-bisphosphate + ADP  (cytosol)
   Genes: EG11409

893. _UDPACYLGLCNACDEACETYL_RXN
   UDP-3-O-(3-hydroxytetradecanoyl)-N-acetylglucosamine + H2O => UDP-3-O-[(3R)-3-hydroxytetradecanoyl]-alpha-D-glucosamine + Acetate  (cytosol)
   Genes: EG10265

894. _UDPGLCNACEPIM_RXN
   UDP-N-acetyl-D-glucosamine <=> LFTYTUAZOPRMMI-ZYQOOJPVSA-L  (cytosol)
   Genes: BSU35660 or G-44666 or G-44682 or EG11451

895. _UDPMANNACADEHYDROG_RXN
   2 NAD+ + LFTYTUAZOPRMMI-ZYQOOJPVSA-L + H2O <=> 2 NADH + 3 H+ + DZOGQXKQLXAPND-XHUKORKBSA-K  (cytosol)
   Genes: EG11452

896. _UDP_N_ACETYLGLUCOSAMINE_4_EPIMERASE_RXN
   UDP-N-acetyl-D-glucosamine <=> LFTYTUAZOPRMMI-NESSUJCYSA-L  (cytosol)
   Genes: BSU38860 or G-10027 or G-10028 or HS04117 or G-10034 or G-44735 or G185E-7913

897. _111136_RXN
   2 NAD+ + UDP-N-acetyl-D-glucosamine + H2O <=> 2 NADH + 3 H+ + (2S,3S,4R,5R,6R)-5-acetamido-6-({[({[(2R,3S,4R,5R)-5-(2,4-dioxo-3,4-dihydropyrimidin-1(2H)-yl)-3,4-dihydroxytetrahydrofuran-2-yl]methoxy}phosphinato)oxy]phosphinato}oxy)-3,4-dihydroxytetrahydro-2H-pyran-2-carboxylate  (cytosol)
   Genes: G-15292 or G-17654

898. _RXN_13585
   (2S,3S,4R,5R,6R)-5-acetamido-6-({[({[(2R,3S,4R,5R)-5-(2,4-dioxo-3,4-dihydropyrimidin-1(2H)-yl)-3,4-dihydroxytetrahydrofuran-2-yl]methoxy}phosphinato)oxy]phosphinato}oxy)-3,4-dihydroxytetrahydro-2H-pyran-2-carboxylate + NAD+ <=> FQYJGWJSECSVLP-AZKAKUJRSA-K + NADH + H+  (cytosol)
   Genes: G-15293

899. _RXN_16259
   (2S,3S,4R,5R,6R)-5-acetamido-6-({[({[(2R,3S,4R,5R)-5-(2,4-dioxo-3,4-dihydropyrimidin-1(2H)-yl)-3,4-dihydroxytetrahydrofuran-2-yl]methoxy}phosphinato)oxy]phosphinato}oxy)-3,4-dihydroxytetrahydro-2H-pyran-2-carboxylate <=> DZOGQXKQLXAPND-ALERELDYSA-N  (cytosol)
   Genes: G-10027

900. _RXN_13252
   UDP-N-acetyl-D-glucosamine => UDP-2-acetamido-2,6-dideoxy-alpha-D-xylo-hex-4-ulose + H2O  (cytosol)
   Genes: G-15102 or G-15121 or G-17659 or G-54972

901. _RXN_14769
   UDP-2-acetamido-2,6-dideoxy-alpha-D-xylo-hex-4-ulose + NADH + H+ <=> CPD-15648 + NAD+  (cytosol)
   Genes: G-17661

902. _RXN_14767
   UDP-2-acetamido-2,6-dideoxy-alpha-D-xylo-hex-4-ulose + NADH + H+ <=> CPD-15647 + NAD+  (cytosol)
   Genes: G-17660 or G-27203

903. _RXN_9998
   UDP-N-acetyl-D-glucosamine => UDP-2-acetamido-2,6-dideoxy-beta-L-arabino-hex-4-ulose + H2O  (cytosol)
   Genes: HP0840 or G-17655 or G-17668 or G-44216

904. _RXN_14759
   UDP-2-acetamido-2,6-dideoxy-beta-L-arabino-hex-4-ulose <=> UDP-2-acetamido-2,6-dideoxy-beta-L-lyxo-hex-4-ulose  (cytosol)
   Genes: G-17656 or G-17663

905. _RXN_14763
   UDP-2-acetamido-2,6-dideoxy-beta-L-lyxo-hex-4-ulose + NADH + H+ <=> CPD-15645 + NAD+  (cytosol)
   Genes: G-17663

906. _RXN_14764
   CPD-15645 <=> CPD-15646  (cytosol)
   Genes: G-17662

907. _RXN_14760
   UDP-2-acetamido-2,6-dideoxy-beta-L-lyxo-hex-4-ulose + NADH + H+ <=> INJACODUUNZJCO-GOGQOHCTSA-L + NAD+  (cytosol)
   Genes: G-17656

908. _RXN_14761
   INJACODUUNZJCO-GOGQOHCTSA-L <=> INJACODUUNZJCO-NAGKVERXSA-L  (cytosol)
   Genes: G-17657

909. _ASPARTATEKIN_RXN
   1-deoxy-1-(N6-lysino)-D-fructose + ATP => 4-Phospho-L-aspartate + ADP  (cytosol)
   Genes: G-55014 or G-4962 or G-4961 or G-5062 or G-5061 or G-5063 or AT3G02020 or G-58240 or BSU16760 or EG10590 or EG10998 or EG10550

910. _ASPARTATE_SEMIALDEHYDE_DEHYDROGENASE_RXN
   4-Phospho-L-aspartate + NADPH + H+ <=> L-Aspartate 4-semialdehyde + Phosphate + NADP+  (cytosol)
   Genes: G-55013 or G-5064 or AT1G14810 or G-12137 or G-58241 or EG10088

911. _RXN_11565
   L-Aspartate 4-semialdehyde + 1,3-DIAMINOPROPANE + NADPH + H+ => (2S)-2-ammonio-4-[(3-ammoniopropyl)ammonio]butanoate + NADP+ + H2O  (cytosol)
   Genes: G-12133 or G-55123

912. _RXN_9380
   H+ + (2S)-2-ammonio-4-[(3-ammoniopropyl)ammonio]butanoate => 1,7-diamino-4-azaheptane + CO2  (cytosol)
   Genes: G-10629 or G-12134 or G-12136

913. _HOMOSERDEHYDROG_RXN
   L-Aspartate 4-semialdehyde + NADH + H+ <=> L-Homoserine + NAD+  (cytosol)
   Genes: EG10590 or EG10998

914. _HOMOSERKIN_RXN
   L-Homoserine + ATP => H+ + O-Phospho-L-homoserine + ADP  (cytosol)
   Genes: G-80660 or G-1361 or G-11197 or EG10999

915. _THRESYN_RXN
   O-Phospho-L-homoserine + H2O => Phosphate + L-Threonine  (cytosol)
   Genes: G-11198 or EG11000

916. _RXN_15122
   L-Threonine => (2Z)-2-aminobut-2-enoic acid + H2O + H+  (cytosol)
   Genes: HS05952 or HS06616 or EG10990 or EG10493

917. _RXN_15121
   (2Z)-2-aminobut-2-enoic acid => 2-iminiobutanoate  (cytosol)
   Genes: HS05952 or HS06616 or EG10990 or EG10493 or G-44600 or G-6564 or YAL012W or EG10582 or HS04050

918. _RXN_15123
   2-iminiobutanoate + H2O + H+ => 2-Oxobutanoate + Ammonia  (cytosol)
   Genes: STM4458

919. _THREONINE__TRNA_LIGASE_RXN
   TRNA(Thr) + L-Threonine + ATP <=> L-Threonyl-tRNA(Thr) + Diphosphate + AMP  (cytosol)
   Genes: EG11001

920. _RXN_8626
   L-Threonine + ATP <=> L-Threonine O-3-phosphate + ADP + H+  (cytosol)
   Genes: G-80557 or G-80556 or G-10070

921. _41181_RXN
   L-Threonine O-3-phosphate + H+ => D-1-Aminopropan-2-ol O-phosphate + CO2  (cytosol)
   Genes: G-9854 or G-500 or G-80556

922. _THREODEHYD_RXN
   L-Threonine + NAD+ <=> L-2-Amino-3-oxobutanoate + NADH + H+  (cytosol)
   Genes: EG12293 or EG10993

923. _THREOSPON_RXN
   L-2-Amino-3-oxobutanoate + H+ => Aminoacetone + CO2  (cytosol)

924. _AMACETOXID_RXN
   Aminoacetone + H2O + O2 => Methylglyoxal + Ammonia + Hydrogen peroxide  (cytosol)
   Genes: EG13139

925. _RXN0_4281
   H+ + Methylglyoxal + NADPH <=> Acetol + NADP+  (cytosol)
   Genes: HS01502 or AT1G54870 or AT3G04000 or AT2G24190 or AT2G37770 or AT2G37760 or EG11648 or G7564 or G7558 or G7565 or G6967

926. _RXN_8632
   Acetol + NADH + H+ <=> (S)-Propane-1,2-diol + NAD+  (cytosol)
   Genes: HS01502 or EG11904

927. _PROPANEDIOL_DEHYDRATASE_RXN
   (S)-Propane-1,2-diol => Propanal + H2O  (cytosol)
   Genes: G-80415 or STM2040 or STM2041 or STM2042

928. _RXN_13198
   Propanal + NADH + H+ => 1-Propanol + NAD+  (cytosol)
   Genes: STM2052 or G3O-32155

929. _RXN_12736
   Propanal + CoA + NAD+ => Propanoyl-CoA + NADH + H+  (cytosol)
   Genes: G-14733 or G-14749 or G185E-7812 or STM2051

930. _L_ASPARTATE_OXID_RXN
   1-deoxy-1-(N6-lysino)-D-fructose + O2 => H+ + Iminoaspartate + Hydrogen peroxide  (cytosol)
   Genes: AT5G14760 or EG10631

931. _ASPARTATE__TRNA_LIGASE_RXN
   TRNA(Asp) + 1-deoxy-1-(N6-lysino)-D-fructose + ATP <=> L-Aspartyl-tRNA(Asp) + Diphosphate + AMP  (cytosol)
   Genes: G-10740 or G-10741 or EG10097

932. _ASPDECARBOX_RXN
   H+ + 1-deoxy-1-(N6-lysino)-D-fructose => Beta-Alanine + CO2  (cytosol)
   Genes: G-9457 or EG11747

933. _ASNSYNA_RXN
   ATP + 1-deoxy-1-(N6-lysino)-D-fructose + Ammonia <=> Diphosphate + AMP + L-Asparagine + H+  (cytosol)
   Genes: EG10092 or EG10091

934. _ASPARAGINE__TRNA_LIGASE_RXN
   TRNA(Asn) + L-Asparagine + ATP <=> L-Asparaginyl-tRNA(Asn) + Diphosphate + AMP  (cytosol)
   Genes: G-10743 or EG10094

935. _ASPARTATE_RACEMASE_RXN
   1-deoxy-1-(N6-lysino)-D-fructose <=> Asp D  (cytosol)
   Genes: G-11869

936. _PHENYLALANINE__TRNA_LIGASE_RXN
   TRNA(Phe) + L-Phenylalanine + ATP <=> L-Phenylalanyl-tRNA(Phe) + Diphosphate + AMP  (cytosol)
   Genes: EG10710 or EG10709

937. _VALINE__TRNA_LIGASE_RXN
   TRNA(Val) + L-Valine + ATP <=> L-Valyl-tRNA(Val) + Diphosphate + AMP  (cytosol)
   Genes: EG11067

938. _44125_RXN
   L-Cysteate + H2O => Sulfite + Pyruvate + Ammonia + H+  (cytosol)
   Genes: G-12196 or G-12230

939. _SULFITE_REDUCT_RXN
   3 NADPH + 5 H+ + Sulfite <=> Hydrogen sulfide + 3 NADP+ + 3 H2O  (cytosol)
   Genes: YJR137C or YFR030W or EG10190 or EG10191

940. _R231_RXN
   H+ + 3spyr => 2-sulfoacetaldehyde + CO2  (cytosol)
   Genes: G-1626 or G-1625 or G-12226 or G-12227 or G-12233

941. _RXN1G_288
   C78-alpha-mycolate-pks13 + CPD1G-69 <=> 6-O-mycolyl-beta-D-mannopyranosyl-1-phosphoheptaprenol + PKS13  (cytosol)
   Genes: G185E-8098

942. _RXN1G_807
   6-O-mycolyl-beta-D-mannopyranosyl-1-phosphoheptaprenol + Alpha,alpha'-Trehalose 6-phosphate <=> 6'-O-mycolyltrehalose-6'phosphate + CPD1G-69  (cytosol)
   Genes: G185E-5399

943. _RXN1G_811
   6-O-trans-keto-mycolyl-beta-D-mannopyranosyl-1-phosphoheptaprenol + Alpha,alpha'-Trehalose 6-phosphate <=> 6-O-trans-keto-mycolyl-trehalose 6-phosphate + CPD1G-69  (cytosol)
   Genes: G185E-5399

944. _RXN1G_810
   6-O-cis-keto-mycolyl-beta-D-mannopyranosyl-1-phosphoheptaprenol + Alpha,alpha'-Trehalose 6-phosphate <=> 6-O-cis-keto-mycolyl-trehalose 6-phosphate + CPD1G-69  (cytosol)
   Genes: G185E-5399

945. _RXN1G_809
   6-O-trans-methoxy-mycolyl-beta-D-mannopyranosyl-1-phosphoheptaprenol + Alpha,alpha'-Trehalose 6-phosphate <=> 6-O-trans-methoxy-mycolyl-trehalose 6-phosphate + CPD1G-69  (cytosol)
   Genes: G185E-5399

946. _RXN1G_808
   6-O-cis-methoxy-mycolyl-beta-D-mannopyranosyl-1-phosphoheptaprenol + Alpha,alpha'-Trehalose 6-phosphate <=> 6-O-cis-methoxy-mycolyl-trehalose 6-phosphate + CPD1G-69  (cytosol)
   Genes: G185E-5399

947. _RXN1G_292
   C87-trans-keto-mycolate-pks13 + CPD1G-69 <=> 6-O-trans-keto-mycolyl-beta-D-mannopyranosyl-1-phosphoheptaprenol + PKS13  (cytosol)
   Genes: G185E-8098

948. _RXN1G_291
   C86-cis-keto-mycolate-pks13 + CPD1G-69 <=> 6-O-cis-keto-mycolyl-beta-D-mannopyranosyl-1-phosphoheptaprenol + PKS13  (cytosol)
   Genes: G185E-8098

949. _RXN1G_290
   C86-trans-methoxy-mycolate-pks13 + CPD1G-69 <=> 6-O-trans-methoxy-mycolyl-beta-D-mannopyranosyl-1-phosphoheptaprenol + PKS13  (cytosol)
   Genes: G185E-8098

950. _RXN1G_289
   C85-cis-methoxy-mycolate-pks13 + CPD1G-69 <=> 6-O-cis-methoxy-mycolyl-beta-D-mannopyranosyl-1-phosphoheptaprenol + PKS13  (cytosol)
   Genes: G185E-8098

951. _RXN1G_1436
   6-O-cis-methoxy-mycolyl-trehalose 6-phosphate + H2O => CPD1G-1345 + Phosphate  (cytosol)
   Genes: G185E-6208 or G185E-7677

952. _RXN1G_1634
   Mycobacterial-Arabinogalactans + CPD1G-1345 <=> arabinogalactan-cis-methoxy-mycolate + (Glc)2  (cytosol)
   Genes: G185E-8100 or G185E-6081 or G185E-4246

953. _RXN1G_1637
   Mycobacterial-Arabinogalactans + CPD1G-1354 <=> arabinogalactan-trans-keto-mycolate + (Glc)2  (cytosol)
   Genes: G185E-8100 or G185E-6081 or G185E-4246

954. _RXN1G_1636
   Mycobacterial-Arabinogalactans + CPD1G-1353 <=> arabinogalactan-cis-keto-mycolate + (Glc)2  (cytosol)
   Genes: G185E-8100 or G185E-6081 or G185E-4246

955. _RXN1G_1635
   Mycobacterial-Arabinogalactans + CPD1G-1346 <=> arabinogalactan-trans-methoxy-mycolate + (Glc)2  (cytosol)
   Genes: G185E-8100 or G185E-6081 or G185E-4246

956. _RXN1G_1633
   Mycobacterial-Arabinogalactans + CPD1G-1344 <=> CPD1G-1531 + (Glc)2  (cytosol)
   Genes: G185E-8100 or G185E-6081 or G185E-4246

957. _RXN1G_1152
   CPD1G-855 + (Glc)2 => 2 CPD1G-1354  (cytosol)
   Genes: G185E-8100 or G185E-6081 or G185E-4246

958. _RXN1G_1437
   6-O-trans-methoxy-mycolyl-trehalose 6-phosphate + H2O => CPD1G-1346 + Phosphate  (cytosol)
   Genes: G185E-6208 or G185E-7677

959. _RXN1G_1438
   6-O-cis-keto-mycolyl-trehalose 6-phosphate + H2O => CPD1G-1353 + Phosphate  (cytosol)
   Genes: G185E-6208 or G185E-7677

960. _RXN1G_1439
   6-O-trans-keto-mycolyl-trehalose 6-phosphate + H2O => CPD1G-1354 + Phosphate  (cytosol)
   Genes: G185E-6208 or G185E-7677

961. _RXN1G_1435
   6'-O-mycolyltrehalose-6'phosphate + H2O => CPD1G-1344 + Phosphate  (cytosol)
   Genes: G185E-6208 or G185E-7677

962. _RXN1G_874
   2 CPD1G-1344 => 6-O-[(11E)-3-hydroxy-2-tetradecyloctadec-11-enoyl]-alpha-D-glucopyranosyl 6-O-[(11E)-3-hydroxy-2-tetradecyloctadec-11-enoyl]-alpha-D-glucopyranoside + (Glc)2  (cytosol)
   Genes: G185E-8100 or G185E-6081 or G185E-4246

963. _RXN1G_3667
   a trans-delta20-39-oxo-40-methyl-C60:1-[acp] <=> a trans-keto-C61-meroacyl-[acp]  (cytosol)
   Genes: G185E-4635

964. _12153_RXN
   4-Hydroxyphenylacetaldehyde + NAD+ + H2O => 2 H+ + NADH + 4 Hydroxyphenylacetic acid  (cytosol)
   Genes: G-17925

965. _RXN_8505
   4 Hydroxyphenylacetic acid + O2 + FADH2 => H+ + 3-4-Dihydroxyphenylacetate + H2O + FAD  (cytosol)
   Genes: G-2001

966. _1131115_RXN
   O2 + 3-4-Dihydroxyphenylacetate => H+ + trans,cis-5-Carboxymethyl-2-hydroxymuconate semialdehyde  (cytosol)
   Genes: G-2003 or G-9767